AGORA2 Escherichia coli KTE191: Histidine metabolism
Organism: Escherichia coli KTE191
16 reactions and 18 genes.

reaction | equation | compartment | EC | gene rule | PMID
ATPPRT: ATP phosphoribosyltransferase | ATP + 5-Phospho-alpha-D-ribose 1-diphosphate → Diphosphate + 1-(5-Phosphoribosyl)-ATP | cytosol | 2.4.2.17 | 1181737.3.2771_1.peg | -
PRATPP: phosphoribosyl-ATP pyrophosphatase | H2O + 1-(5-Phosphoribosyl)-ATP → H+ + Diphosphate + 1-(5-Phosphoribosyl)-AMP | cytosol | 3.6.1.31 | 1181737.3.2778_5_4.peg | -
PRAMPC: phosphoribosyl-AMP cyclohydrolase | H2O + 1-(5-Phosphoribosyl)-AMP → 1-(5-Phosphoribosyl)-5-[(5-phosphoribosylamino)methylideneamino]imidazole-4-carboxamide | cytosol | 3.5.4.19 | 1181737.3.2778_5_4.peg | -
PRMICI: 1-(5-phosphoribosyl)-5-[(5-phosphoribosylamino)methylideneamino)imidazole-4-carboxamide isomerase | 1-(5-Phosphoribosyl)-5-[(5-phosphoribosylamino)methylideneamino]imidazole-4-carboxamide ⇌ 5-[(5-phospho-1-deoxyribulos-1-ylamino)methylideneamino]-1-(5-phosphoribosyl)imidazole-4-carboxamide | cytosol | 5.3.1.16 | 1181737.3.2776_6.peg | -
IG3PS: Imidazole-glycerol-3-phosphate synthase | L-glutamine + 5-[(5-phospho-1-deoxyribulos-1-ylamino)methylideneamino]-1-(5-phosphoribosyl)imidazole-4-carboxamide → 5-Amino-1-(5-Phospho-D-ribosyl)imidazole-4-carboxamide + D-erythro-1-(Imidazol-4-yl)glycerol 3-phosphate + L-glutamate + H+ | cytosol | 2.4.2.- | 1181737.3.2775_7.peg | -
IGPDH: imidazoleglycerol-phosphate dehydratase | D-erythro-1-(Imidazol-4-yl)glycerol 3-phosphate → H2O + 3-(Imidazol-4-yl)-2-oxopropyl phosphate | cytosol | 4.2.1.19 | 1181737.3.2774_11_8.peg | -
HSTPTr: Histidinol-phosphate aminotransferase (EC 2.6.1.9) | 2-Oxoglutarate + L-Histidinol phosphate ⇌ L-glutamate + 3-(Imidazol-4-yl)-2-oxopropyl phosphate | cytosol | 2.6.1.9 | 1181737.3.2773_9.peg | -
FGLU: formimidoylglutamase | N-Formimidoyl-L-glutamate + H2O + H+ → Formamide + L-glutamate | cytosol | 3.5.3.8 | A13S_RS01135 | -
HISTP: histidinol-phosphatase | H2O + L-Histidinol phosphate → L-Histidinol + phosphate | cytosol | 3.1.3.15 | 1181737.3.2774_11_8.peg or 1181737.3.3741_12.peg | -
HISTD: histidinol dehydrogenase | H2O + L-Histidinol + 2 NAD+ → 3 H+ + L-histidine + 2 NADH | cytosol | 1.1.1.23 | 1181737.3.2772_15.peg | -
HISDC: Histidine Decarboxylase | H+ + L-histidine → CO2 + Histamine | cytosol | 4.1.1.22, 4.1.1.28 | WP_001005578.1 or A13S_RS01400 | -
HISTDOX: L-histidinol:NAD+ oxidoreductase | L-Histidinol + NAD+ ⇌ H+ + L-Histidinal + NADH | cytosol | - | (A13S_RS11425 or WP_001370829.1) or (A13S_RS11425 or WP_001370829.1) | -
HISTLOX: L-histidinal:NAD+ oxidoreductase | H2O + L-Histidinal + NAD+ → 2 H+ + L-histidine + NADH | cytosol | - | (A13S_RS11425 or WP_001370829.1) or (WP_001370829.1 or A13S_RS11425) | -
IMACTD: Imidazole Acetaldeyde Dehydrogenase | H2O + imidazole-4-acetaldehyde + NAD+ → 2 H+ + imidazol-4-ylacetate + NADH | cytosol | 1.2.1.3 | WP_000183974.1 or WP_000115964.1 or WP_000153502.1 | -
INHINDH: iad[c] amidohydrolase | H2O + Indole-3-acetamide → indole-3-acetate + Ammonium | cytosol | 3.5.1.4 | A13S_RS20820 | -
NFASPAH: N-Formyl-L-aspartate amidohydrolase | H2O + N-Formyl-L-aspartate ⇌ L-aspartate + Formate | cytosol | - | A13S_RS13040 | -

Genes: 1181737.3.2771_1.peg, A13S_RS01135, WP_001005578.1, A13S_RS01400, 1181737.3.2772_15.peg, A13S_RS11425, WP_001370829.1, 1181737.3.2774_11_8.peg, 1181737.3.3741_12.peg, 1181737.3.2773_9.peg, 1181737.3.2775_7.peg, WP_000183974.1, WP_000115964.1, WP_000153502.1, A13S_RS20820, A13S_RS13040, 1181737.3.2778_5_4.peg, 1181737.3.2776_6.peg